Clostridiales sp. 1_7_47FAA (cgj-tang/MAMBO_MCMC_run): COA SYNTHESIS
Organism: unclassified Eubacteriales
3 reactions and 6 genes.
The model file names no subsystems; reactions are grouped by the subsystem or pathway that their identifiers have in BiGG, VMH, KEGG or MetaCyc, so a group may be only a fragment of its pathway.

1. 2 dehydropantoate 2 reductase, EC 1.1.1.169
   2-Dehydropantoate + H+ + NADPH <=> NADP+ + (R)-Pantoate  (cytosol)
   Genes: 0000000.0.peg.1125 [g404] or 0000000.0.peg.3304 [g1] or 0000000.0.peg.3340 [g405] or 0000000.0.peg.3725 [g406]

2. Phosphopantetheine adenylyltransferase (EC 2.7.7.3)
   ATP + H+ + Pantetheine 4'-phosphate => Dephospho-CoA + Diphosphate  (cytosol)
   Genes: 0000000.0.peg.5145 [g1071]

3. (R)-4-Phosphopantothenate:L-cysteine ligase EC:6.3.2.5
   D-4'-Phosphopantothenate + CTP + L-cysteine => N-((R)-4-Phosphopantothenoyl)-L-cysteine + CMP + H+ + Diphosphate  (cytosol)
   Genes: 0000000.0.peg.4811 [g1046]